Bile acid metabolism in Salmonella enterica subsp enterica serovar Typhimurium str ST1660 06
Subsystem of AGORA2 Salmonella enterica subsp enterica serovar Typhimurium str ST1660 06, a genome-scale metabolic model of Salmonella enterica subsp enterica serovar Typhimurium str ST1660 06, version 2.01. It holds 3 reactions and 2 genes.

- Glycodeoxycholic Acid + H2O => deoxycholic acid + Glycine + H+ in the periplasm. Glycodeoxycholate hydrolysis by bile salt hydrolase (EC 3.5.1.24), periplasmatic, no gene assigned.
- 3alpha,7alpha,12alpha,24-Tetrahydroxy-5beta-cholestanoyl-CoA + NAD+ <=> 3alpha,7alpha,12alpha-trihydroxy-24-oxo-5beta-cholestan-26-oyl-CoA(4-) + H+ + NADH in the cytosol. rxn03289, encoded by AX02_RS16725 or AX02_RS00540.
- H2O + Taurodeoxycholic acid => deoxycholic acid + Taurine in the periplasm. Taurodeoxycholate hydrolysis by bile salt hydrolase (EC 3.5.1.24), periplasmatic, no gene assigned.